One subsystem of KBase model GCF_000026325.1, a genome-scale metabolic model of Escherichia coli UMN026: 4 reactions and 6 genes.
The model file names no subsystems; reactions are grouped by the subsystem or pathway that their identifiers have in BiGG, VMH, KEGG or MetaCyc, so a group may be only a fragment of its pathway.

reaction | equation | compartment | EC | gene rule | PMID
(S)-3-Hydroxybutanoyl-CoA:NAD+ oxidoreductase | NAD + (S)-3-Hydroxybutyryl-CoA <=> NADH + H+ + Acetoacetyl-CoA | cytosol | 1.1.1.211, 1.1.1.35 | ECUMN_2680 and ECUMN_4370 | -
Acetyl-CoA:acetyl-CoA C-acetyltransferase | 2 Acetyl-CoA <=> CoA + Acetoacetyl-CoA | cytosol | 2.3.1.9 | (ECUMN_4369 and ECUMN_2681 and ECUMN_2562) or (ECUMN_2562 and ECUMN_2681 and ECUMN_3172 and ECUMN_4369) | -
(S)-3-Hydroxybutanoyl-CoA 3-epimerase | (S)-3-Hydroxybutyryl-CoA <=> (R)-3-Hydroxybutanoyl-CoA | cytosol | 5.1.2.3 | ECUMN_2680 and ECUMN_4370 | -
(S)-3-Hydroxybutanoyl-CoA hydro-lyase | (S)-3-Hydroxybutyryl-CoA <=> H2O + Crotonyl-CoA | cytosol | 4.2.1.-, 4.2.1.17, 4.2.1.55 | ECUMN_2680 and ECUMN_4370 | -

Subsystem: Fatty Acid Degradation